modelPP_HSA (edkerk/pcSecYeastSpecies): Reactions with no subsystem (part 17 of 129)
Organism: Komagataella phaffii GS115
18092 reactions and 849 genes.

reaction | equation | compartment | EC | gene rule | PMID
PAS_chr1-4_0050_ERAD2B: PAS chr1-4 0050 M9 ERAD2B | PAS_chr1-4_0050_M9_misf => PAS_chr1-4_0050_M9_misf_G1 | endoplasmic reticulum | - | - | -
PAS_chr1-4_0050_ERAD3A_sec_Mns1p_complex: PAS_chr1-4_0050_M9_ER demanosylation_s_ERAD3A_sec_Mns1p_complex | H2O + PAS_chr1-4_0050_M9_misf_G1 => D-Mannose + PAS_chr1-4_0050_M9_misf_G2 | endoplasmic reticulum | - | - | -
PAS_chr1-4_0050_ERAD4A_sec_Mnl1p_Pdi1p_complex: PAS_chr1-4_0050_M9_ERNG_FL_NG_Htm1p_Pdi1P complex ER demanosylation | H2O + PAS_chr1-4_0050_M9_misf_G2 => D-Mannose + PAS_chr1-4_0050_M9_misf_G3 | endoplasmic reticulum | - | - | -
PAS_chr1-4_0050_ERAD5B: PAS chr1-4 0050 M9 GPImisfoldII | PAS_chr1-4_0050_M9_misf_G3 => PAS_chr1-4_0050_M9_misf_G4 | endoplasmic reticulum | - | - | -
PAS_chr1-4_0050_ERADM_sec_Ubc6p_Ubc7p_Hrd1p_Hrd3p_Der1p_complex: PAS chr1-4 0050 M9 sec Ubc6p Ubc7p Hrd1p Hrd3p Der1p complex | PAS_chr1-4_0050_M9_misf_G4 => PAS_chr1-4_0050_M9_misf_G5 | endoplasmic reticulum | - | - | -
PAS_chr1-4_0050_ERADM2_sec_Ubc6p_Ubc7p_Doa10p_complex: PAS chr1-4 0050 M9 ERADM2 sec Ubc6p Ubc7p Doa10p complex | PAS_chr1-4_0050_M9_misf_G4 => PAS_chr1-4_0050_M9_misf_G5 | endoplasmic reticulum | - | - | -
PAS_chr1-4_0050_cycle_accumulation: PAS chr1-4 0050 M9 cycle accumulation | PAS_chr1-4_0050_M9_misf => PAS_chr1-4_0050_M9_misf2 | endoplasmic reticulum | - | - | -
PAS_chr1-4_0050_cycle_accumulation_sec_acc_Kar2p_complex: PAS chr1-4 0050 M9 cycle accumulation sec acc kar2p complex | 110 ATP + 110 H2O + PAS_chr1-4_0050_M9_misf2 => 110 ADP + 110 Phosphate + 110 H+ + PAS_chr1-4_0050_M9_misfolding_acc | endoplasmic reticulum | - | - | -
PAS_chr1-4_0080_ERNG_NG_sec_OSTC_complex: PAS_chr1-4_0080_ERNG_NG_OSTC_complex ER N-glycosylation | (Glc)3(GlcNAc)2(Man)9(PP-Dol)1 + PAS_chr1-4_0080 => Dolichyl phosphate + PAS_chr1-4_0080_G3M9 | endoplasmic reticulum | - | - | -
PAS_chr1-4_0080_ERNG_FLI_NG_sec_Cwh41p_complex: PAS_chr1-4_0080_ERNG_FLI_NG_Cwh41p_complex ER Glycan trimming I | H2O + PAS_chr1-4_0080_G3M9 => D-Glucose + PAS_chr1-4_0080_G2M9 | endoplasmic reticulum | - | - | -
PAS_chr1-4_0080_ERNG_FLII_NG_sec_Rot2p_complex: PAS_chr1-4_0080_ERNG_FLII_NG_Rot2p_complex ER Glycan trimming II | H2O + PAS_chr1-4_0080_G2M9 => D-Glucose + PAS_chr1-4_0080_G1M9 | endoplasmic reticulum | - | - | -
PAS_chr1-4_0080_ERNG_FLIII_NG_sec_Rot2p_complex: PAS_chr1-4_0080_ERNG_FLIII_NG_Rot2p_complex ER Glycan trimming III | H2O + PAS_chr1-4_0080_G1M9 => D-Glucose + PAS_chr1-4_0080_M9 | endoplasmic reticulum | - | - | -
PAS_chr1-4_0080_ERNG_FLIV_NG_sec_Mns1p_complex: PAS_chr1-4_0080_ERNG_FLIV_NG_Mns1p_complex ER demanosylation I | H2O + PAS_chr1-4_0080_M9 => D-Mannose + PAS_chr1-4_0080_M8 | endoplasmic reticulum | - | - | -
PAS_chr1-4_0080_COPII_normal_ERGL1A_sec_Sec12p_Sar1p_Sec23p_Sec24p_Erv29p_Bet1p_Bos1p_complex: PAS_chr1-4_0080_M8_s_COPII_normal_ERGL1A_sec_Sec12p_Sar1p_Sec23p_Sec24p_Erv29p_Bet1p_Bos1p_complex Pre budding complex forming for soluble proteins | H2O + GTP + PAS_chr1-4_0080_M8 => Phosphate + H+ + GDP + PAS_chr1-4_0080_M8_COP_coated | endoplasmic reticulum | - | - | -
PAS_chr1-4_0080_COPII_normal_ERGL1A_sec_Sec12p_Sar1p_Shl23p_Lst1p_Erv29p_Bet1p_Bos1p_complex: PAS_chr1-4_0080_M8_s_COPII_normal_ERGL1A_sec_Sec12p_Sar1p_Shl23p_Lst1p_Erv29p_Bet1p_Bos1p_complex Pre budding complex forming for soluble proteins | H2O + GTP + PAS_chr1-4_0080_M8 => Phosphate + H+ + GDP + PAS_chr1-4_0080_M8_COP_coated | endoplasmic reticulum | - | - | -
PAS_chr1-4_0080_misfold_ERAD_sec_Kar2p_complex: PAS chr1-4 0080 M9 ERAD misfold sec Kar2p complex | 16 ATP + 16 H2O + PAS_chr1-4_0080_M9 => 16 ADP + 16 Phosphate + 16 H+ + PAS_chr1-4_0080_M9_misf | endoplasmic reticulum | - | - | -
PAS_chr1-4_0080_ERAD2B: PAS chr1-4 0080 M9 ERAD2B | PAS_chr1-4_0080_M9_misf => PAS_chr1-4_0080_M9_misf_G1 | endoplasmic reticulum | - | - | -
PAS_chr1-4_0080_ERAD3A_sec_Mns1p_complex: PAS_chr1-4_0080_M9_ER demanosylation_s_ERAD3A_sec_Mns1p_complex | H2O + PAS_chr1-4_0080_M9_misf_G1 => D-Mannose + PAS_chr1-4_0080_M9_misf_G2 | endoplasmic reticulum | - | - | -
PAS_chr1-4_0080_ERAD4A_sec_Mnl1p_Pdi1p_complex: PAS_chr1-4_0080_M9_ERNG_FL_NG_Htm1p_Pdi1P complex ER demanosylation | H2O + PAS_chr1-4_0080_M9_misf_G2 => D-Mannose + PAS_chr1-4_0080_M9_misf_G3 | endoplasmic reticulum | - | - | -
PAS_chr1-4_0080_ERAD5B: PAS chr1-4 0080 M9 GPImisfoldII | PAS_chr1-4_0080_M9_misf_G3 => PAS_chr1-4_0080_M9_misf_G4 | endoplasmic reticulum | - | - | -
PAS_chr1-4_0080_ERADL_sec_Ubc6p_Ubc7p_Yos9p_Hrd1p_Hrd3p_Der1p_Usa1p_complex: PAS_chr1-4_0080_M9_Survaliancecplx formation of misfoled protein_Yos9p_Hrd3p_Hrd1p_Usa1p_Der1p | PAS_chr1-4_0080_M9_misf_G4 => PAS_chr1-4_0080_M9_misf_G5 | endoplasmic reticulum | - | - | -
PAS_chr1-4_0080_cycle_accumulation: PAS chr1-4 0080 M9 cycle accumulation | PAS_chr1-4_0080_M9_misf => PAS_chr1-4_0080_M9_misf2 | endoplasmic reticulum | - | - | -
PAS_chr1-4_0080_cycle_accumulation_sec_acc_Kar2p_complex: PAS chr1-4 0080 M9 cycle accumulation sec acc kar2p complex | 160 ATP + 160 H2O + PAS_chr1-4_0080_M9_misf2 => 160 ADP + 160 Phosphate + 160 H+ + PAS_chr1-4_0080_M9_misfolding_acc | endoplasmic reticulum | - | - | -
PAS_chr1-4_0090_ERNG_NG_sec_OSTC_complex: PAS_chr1-4_0090_OG_M1_ERNG_NG_OSTC_complex ER N-glycosylation | (Glc)3(GlcNAc)2(Man)9(PP-Dol)1 + PAS_chr1-4_0090_OG_M1 => Dolichyl phosphate + PAS_chr1-4_0090_OG_M1_G3M9 | endoplasmic reticulum | - | - | -
PAS_chr1-4_0090_ERNG_FLI_NG_sec_Cwh41p_complex: PAS_chr1-4_0090_OG_M1_ERNG_FLI_NG_Cwh41p_complex ER Glycan trimming I | H2O + PAS_chr1-4_0090_OG_M1_G3M9 => D-Glucose + PAS_chr1-4_0090_OG_M1_G2M9 | endoplasmic reticulum | - | - | -
PAS_chr1-4_0090_ERNG_FLII_NG_sec_Rot2p_complex: PAS_chr1-4_0090_OG_M1_ERNG_FLII_NG_Rot2p_complex ER Glycan trimming II | H2O + PAS_chr1-4_0090_OG_M1_G2M9 => D-Glucose + PAS_chr1-4_0090_OG_M1_G1M9 | endoplasmic reticulum | - | - | -
PAS_chr1-4_0090_ERNG_FLIII_NG_sec_Rot2p_complex: PAS_chr1-4_0090_OG_M1_ERNG_FLIII_NG_Rot2p_complex ER Glycan trimming III | H2O + PAS_chr1-4_0090_OG_M1_G1M9 => D-Glucose + PAS_chr1-4_0090_OG_M1_M9 | endoplasmic reticulum | - | - | -
PAS_chr1-4_0090_ERNG_FLIV_NG_sec_Mns1p_complex: PAS_chr1-4_0090_OG_M1_ERNG_FLIV_NG_Mns1p_complex ER demanosylation I | H2O + PAS_chr1-4_0090_OG_M1_M9 => D-Mannose + PAS_chr1-4_0090_OG_M1_M8 | endoplasmic reticulum | - | - | -
PAS_chr1-4_0090_COPII_TransM_ERGL1B_sec_Sec12p_Sar1p_Sec23p_Sec24p_Bet1p_Bos1p_complex: PAS_chr1-4_0090_OG_M1_M8_COPII_TransM_ERGL1B_sec_Sec12p_Sar1p_Sec23p_Sec24p_Bet1p_Bos1p_complex Pre budding complex forming for soluble proteins | H2O + GTP + PAS_chr1-4_0090_OG_M1_M8 => Phosphate + H+ + GDP + PAS_chr1-4_0090_OG_M1_M8_COP_coated | endoplasmic reticulum | - | - | -
PAS_chr1-4_0090_COPII_TransM_ERGL1B_sec_Sec12p_Sar1p_Shl23p_Lst1p_Bet1p_Bos1p_complex: PAS_chr1-4_0090_OG_M1_M8_COPII_TransM_ERGL1B_sec_Sec12p_Sar1p_Shl23p_Lst1p_Bet1p_Bos1p_complex Pre budding complex forming for soluble proteins | H2O + GTP + PAS_chr1-4_0090_OG_M1_M8 => Phosphate + H+ + GDP + PAS_chr1-4_0090_OG_M1_M8_COP_coated | endoplasmic reticulum | - | - | -
PAS_chr1-4_0090_misfold_ERAD_sec_Kar2p_complex: PAS chr1-4 0090 OG M1 M9 ERAD misfold sec Kar2p complex | 16 ATP + 16 H2O + PAS_chr1-4_0090_OG_M1_M9 => 16 ADP + 16 Phosphate + 16 H+ + PAS_chr1-4_0090_OG_M1_M9_misf | endoplasmic reticulum | - | - | -
PAS_chr1-4_0090_ERAD2B: PAS chr1-4 0090 OG M1 M9 ERAD2B | PAS_chr1-4_0090_OG_M1_M9_misf => PAS_chr1-4_0090_OG_M1_M9_misf_G1 | endoplasmic reticulum | - | - | -
PAS_chr1-4_0090_ERAD3A_sec_Mns1p_complex: PAS_chr1-4_0090_OG_M1_M9_ER demanosylation_s_ERAD3A_sec_Mns1p_complex | H2O + PAS_chr1-4_0090_OG_M1_M9_misf_G1 => D-Mannose + PAS_chr1-4_0090_OG_M1_M9_misf_G2 | endoplasmic reticulum | - | - | -
PAS_chr1-4_0090_ERAD4A_sec_Mnl1p_Pdi1p_complex: PAS_chr1-4_0090_OG_M1_M9_ERNG_FL_NG_Htm1p_Pdi1P complex ER demanosylation | H2O + PAS_chr1-4_0090_OG_M1_M9_misf_G2 => D-Mannose + PAS_chr1-4_0090_OG_M1_M9_misf_G3 | endoplasmic reticulum | - | - | -
PAS_chr1-4_0090_ERAD5B: PAS chr1-4 0090 OG M1 M9 GPImisfoldII | PAS_chr1-4_0090_OG_M1_M9_misf_G3 => PAS_chr1-4_0090_OG_M1_M9_misf_G4 | endoplasmic reticulum | - | - | -
PAS_chr1-4_0090_ERADL_sec_Ubc6p_Ubc7p_Yos9p_Hrd1p_Hrd3p_Der1p_Usa1p_complex: PAS_chr1-4_0090_OG_M1_M9_Survaliancecplx formation of misfoled protein_Yos9p_Hrd3p_Hrd1p_Usa1p_Der1p | PAS_chr1-4_0090_OG_M1_M9_misf_G4 => PAS_chr1-4_0090_OG_M1_M9_misf_G5 | endoplasmic reticulum | - | - | -
PAS_chr1-4_0090_cycle_accumulation: PAS chr1-4 0090 OG M1 M9 cycle accumulation | PAS_chr1-4_0090_OG_M1_M9_misf => PAS_chr1-4_0090_OG_M1_M9_misf2 | endoplasmic reticulum | - | - | -
PAS_chr1-4_0090_cycle_accumulation_sec_acc_Kar2p_complex: PAS chr1-4 0090 OG M1 M9 cycle accumulation sec acc kar2p complex | 160 ATP + 160 H2O + PAS_chr1-4_0090_OG_M1_M9_misf2 => 160 ADP + 160 Phosphate + 160 H+ + PAS_chr1-4_0090_OG_M1_M9_misfolding_acc | endoplasmic reticulum | - | - | -
PAS_chr1-4_0093_ERNG_NG_sec_OSTC_complex: PAS_chr1-4_0093_ERNG_NG_OSTC_complex ER N-glycosylation | 3 (Glc)3(GlcNAc)2(Man)9(PP-Dol)1 + PAS_chr1-4_0093 => 3 Dolichyl phosphate + PAS_chr1-4_0093_G3M9 | endoplasmic reticulum | - | - | -
PAS_chr1-4_0093_ERNG_FLI_NG_sec_Cwh41p_complex: PAS_chr1-4_0093_ERNG_FLI_NG_Cwh41p_complex ER Glycan trimming I | 3 H2O + PAS_chr1-4_0093_G3M9 => 3 D-Glucose + PAS_chr1-4_0093_G2M9 | endoplasmic reticulum | - | - | -
PAS_chr1-4_0093_ERNG_FLII_NG_sec_Rot2p_complex: PAS_chr1-4_0093_ERNG_FLII_NG_Rot2p_complex ER Glycan trimming II | 3 H2O + PAS_chr1-4_0093_G2M9 => 3 D-Glucose + PAS_chr1-4_0093_G1M9 | endoplasmic reticulum | - | - | -
PAS_chr1-4_0093_ERNG_FLIII_NG_sec_Rot2p_complex: PAS_chr1-4_0093_ERNG_FLIII_NG_Rot2p_complex ER Glycan trimming III | 3 H2O + PAS_chr1-4_0093_G1M9 => 3 D-Glucose + PAS_chr1-4_0093_M9 | endoplasmic reticulum | - | - | -
PAS_chr1-4_0093_ERNG_FLIV_NG_sec_Mns1p_complex: PAS_chr1-4_0093_ERNG_FLIV_NG_Mns1p_complex ER demanosylation I | 3 H2O + PAS_chr1-4_0093_M9 => 3 D-Mannose + PAS_chr1-4_0093_M8 | endoplasmic reticulum | - | - | -
PAS_chr1-4_0093_COPII_TransM_ERGL1B_sec_Sec12p_Sar1p_Sec23p_Sec24p_Bet1p_Bos1p_complex: PAS_chr1-4_0093_M8_COPII_TransM_ERGL1B_sec_Sec12p_Sar1p_Sec23p_Sec24p_Bet1p_Bos1p_complex Pre budding complex forming for soluble proteins | H2O + GTP + PAS_chr1-4_0093_M8 => Phosphate + H+ + GDP + PAS_chr1-4_0093_M8_COP_coated | endoplasmic reticulum | - | - | -
PAS_chr1-4_0093_COPII_TransM_ERGL1B_sec_Sec12p_Sar1p_Shl23p_Lst1p_Bet1p_Bos1p_complex: PAS_chr1-4_0093_M8_COPII_TransM_ERGL1B_sec_Sec12p_Sar1p_Shl23p_Lst1p_Bet1p_Bos1p_complex Pre budding complex forming for soluble proteins | H2O + GTP + PAS_chr1-4_0093_M8 => Phosphate + H+ + GDP + PAS_chr1-4_0093_M8_COP_coated | endoplasmic reticulum | - | - | -
PAS_chr1-4_0093_misfold_ERAD_sec_Kar2p_complex: PAS chr1-4 0093 M9 ERAD misfold sec Kar2p complex | 22 ATP + 22 H2O + PAS_chr1-4_0093_M9 => 22 ADP + 22 Phosphate + 22 H+ + PAS_chr1-4_0093_M9_misf | endoplasmic reticulum | - | - | -
PAS_chr1-4_0093_ERAD2B: PAS chr1-4 0093 M9 ERAD2B | PAS_chr1-4_0093_M9_misf => PAS_chr1-4_0093_M9_misf_G1 | endoplasmic reticulum | - | - | -
PAS_chr1-4_0093_ERAD3A_sec_Mns1p_complex: PAS_chr1-4_0093_M9_ER demanosylation_s_ERAD3A_sec_Mns1p_complex | 3 H2O + PAS_chr1-4_0093_M9_misf_G1 => 3 D-Mannose + PAS_chr1-4_0093_M9_misf_G2 | endoplasmic reticulum | - | - | -
PAS_chr1-4_0093_ERAD4A_sec_Mnl1p_Pdi1p_complex: PAS_chr1-4_0093_M9_ERNG_FL_NG_Htm1p_Pdi1P complex ER demanosylation | 3 H2O + PAS_chr1-4_0093_M9_misf_G2 => 3 D-Mannose + PAS_chr1-4_0093_M9_misf_G3 | endoplasmic reticulum | - | - | -
PAS_chr1-4_0093_ERAD5B: PAS chr1-4 0093 M9 GPImisfoldII | PAS_chr1-4_0093_M9_misf_G3 => PAS_chr1-4_0093_M9_misf_G4 | endoplasmic reticulum | - | - | -
PAS_chr1-4_0093_ERADM_sec_Ubc6p_Ubc7p_Hrd1p_Hrd3p_Der1p_complex: PAS chr1-4 0093 M9 sec Ubc6p Ubc7p Hrd1p Hrd3p Der1p complex | PAS_chr1-4_0093_M9_misf_G4 => PAS_chr1-4_0093_M9_misf_G5 | endoplasmic reticulum | - | - | -
PAS_chr1-4_0093_ERADM2_sec_Ubc6p_Ubc7p_Doa10p_complex: PAS chr1-4 0093 M9 ERADM2 sec Ubc6p Ubc7p Doa10p complex | PAS_chr1-4_0093_M9_misf_G4 => PAS_chr1-4_0093_M9_misf_G5 | endoplasmic reticulum | - | - | -
PAS_chr1-4_0093_cycle_accumulation: PAS chr1-4 0093 M9 cycle accumulation | PAS_chr1-4_0093_M9_misf => PAS_chr1-4_0093_M9_misf2 | endoplasmic reticulum | - | - | -
PAS_chr1-4_0093_cycle_accumulation_sec_acc_Kar2p_complex: PAS chr1-4 0093 M9 cycle accumulation sec acc kar2p complex | 220 ATP + 220 H2O + PAS_chr1-4_0093_M9_misf2 => 220 ADP + 220 Phosphate + 220 H+ + PAS_chr1-4_0093_M9_misfolding_acc | endoplasmic reticulum | - | - | -
PAS_chr1-4_0194_ERNG_NG_sec_OSTC_complex: PAS_chr1-4_0194_ERNG_NG_OSTC_complex ER N-glycosylation | (Glc)3(GlcNAc)2(Man)9(PP-Dol)1 + PAS_chr1-4_0194 => Dolichyl phosphate + PAS_chr1-4_0194_G3M9 | endoplasmic reticulum | - | - | -
PAS_chr1-4_0194_ERNG_FLI_NG_sec_Cwh41p_complex: PAS_chr1-4_0194_ERNG_FLI_NG_Cwh41p_complex ER Glycan trimming I | H2O + PAS_chr1-4_0194_G3M9 => D-Glucose + PAS_chr1-4_0194_G2M9 | endoplasmic reticulum | - | - | -
PAS_chr1-4_0194_ERNG_FLII_NG_sec_Rot2p_complex: PAS_chr1-4_0194_ERNG_FLII_NG_Rot2p_complex ER Glycan trimming II | H2O + PAS_chr1-4_0194_G2M9 => D-Glucose + PAS_chr1-4_0194_G1M9 | endoplasmic reticulum | - | - | -
PAS_chr1-4_0194_ERNG_FLIII_NG_sec_Rot2p_complex: PAS_chr1-4_0194_ERNG_FLIII_NG_Rot2p_complex ER Glycan trimming III | H2O + PAS_chr1-4_0194_G1M9 => D-Glucose + PAS_chr1-4_0194_M9 | endoplasmic reticulum | - | - | -
PAS_chr1-4_0194_ERNG_FLIV_NG_sec_Mns1p_complex: PAS_chr1-4_0194_ERNG_FLIV_NG_Mns1p_complex ER demanosylation I | H2O + PAS_chr1-4_0194_M9 => D-Mannose + PAS_chr1-4_0194_M8 | endoplasmic reticulum | - | - | -
PAS_chr1-4_0194_COPII_TransM_ERGL1B_sec_Sec12p_Sar1p_Sec23p_Sec24p_Bet1p_Bos1p_complex: PAS_chr1-4_0194_M8_COPII_TransM_ERGL1B_sec_Sec12p_Sar1p_Sec23p_Sec24p_Bet1p_Bos1p_complex Pre budding complex forming for soluble proteins | H2O + GTP + PAS_chr1-4_0194_M8 => Phosphate + H+ + GDP + PAS_chr1-4_0194_M8_COP_coated | endoplasmic reticulum | - | - | -
PAS_chr1-4_0194_COPII_TransM_ERGL1B_sec_Sec12p_Sar1p_Shl23p_Lst1p_Bet1p_Bos1p_complex: PAS_chr1-4_0194_M8_COPII_TransM_ERGL1B_sec_Sec12p_Sar1p_Shl23p_Lst1p_Bet1p_Bos1p_complex Pre budding complex forming for soluble proteins | H2O + GTP + PAS_chr1-4_0194_M8 => Phosphate + H+ + GDP + PAS_chr1-4_0194_M8_COP_coated | endoplasmic reticulum | - | - | -
PAS_chr1-4_0194_misfold_ERAD_sec_Kar2p_complex: PAS chr1-4 0194 M9 ERAD misfold sec Kar2p complex | 14 ATP + 14 H2O + PAS_chr1-4_0194_M9 => 14 ADP + 14 Phosphate + 14 H+ + PAS_chr1-4_0194_M9_misf | endoplasmic reticulum | - | - | -
PAS_chr1-4_0194_ERAD2B: PAS chr1-4 0194 M9 ERAD2B | PAS_chr1-4_0194_M9_misf => PAS_chr1-4_0194_M9_misf_G1 | endoplasmic reticulum | - | - | -
PAS_chr1-4_0194_ERAD3A_sec_Mns1p_complex: PAS_chr1-4_0194_M9_ER demanosylation_s_ERAD3A_sec_Mns1p_complex | H2O + PAS_chr1-4_0194_M9_misf_G1 => D-Mannose + PAS_chr1-4_0194_M9_misf_G2 | endoplasmic reticulum | - | - | -
PAS_chr1-4_0194_ERAD4A_sec_Mnl1p_Pdi1p_complex: PAS_chr1-4_0194_M9_ERNG_FL_NG_Htm1p_Pdi1P complex ER demanosylation | H2O + PAS_chr1-4_0194_M9_misf_G2 => D-Mannose + PAS_chr1-4_0194_M9_misf_G3 | endoplasmic reticulum | - | - | -
PAS_chr1-4_0194_ERAD5B: PAS chr1-4 0194 M9 GPImisfoldII | PAS_chr1-4_0194_M9_misf_G3 => PAS_chr1-4_0194_M9_misf_G4 | endoplasmic reticulum | - | - | -
PAS_chr1-4_0194_ERADL_sec_Ubc6p_Ubc7p_Yos9p_Hrd1p_Hrd3p_Der1p_Usa1p_complex: PAS_chr1-4_0194_M9_Survaliancecplx formation of misfoled protein_Yos9p_Hrd3p_Hrd1p_Usa1p_Der1p | PAS_chr1-4_0194_M9_misf_G4 => PAS_chr1-4_0194_M9_misf_G5 | endoplasmic reticulum | - | - | -
PAS_chr1-4_0194_cycle_accumulation: PAS chr1-4 0194 M9 cycle accumulation | PAS_chr1-4_0194_M9_misf => PAS_chr1-4_0194_M9_misf2 | endoplasmic reticulum | - | - | -
PAS_chr1-4_0194_cycle_accumulation_sec_acc_Kar2p_complex: PAS chr1-4 0194 M9 cycle accumulation sec acc kar2p complex | 140 ATP + 140 H2O + PAS_chr1-4_0194_M9_misf2 => 140 ADP + 140 Phosphate + 140 H+ + PAS_chr1-4_0194_M9_misfolding_acc | endoplasmic reticulum | - | - | -
PAS_chr1-4_0233_ERNG_NG_sec_OSTC_complex: PAS_chr1-4_0233_ERNG_NG_OSTC_complex ER N-glycosylation | 2 (Glc)3(GlcNAc)2(Man)9(PP-Dol)1 + PAS_chr1-4_0233 => 2 Dolichyl phosphate + PAS_chr1-4_0233_G3M9 | endoplasmic reticulum | - | - | -
PAS_chr1-4_0233_ERNG_FLI_NG_sec_Cwh41p_complex: PAS_chr1-4_0233_ERNG_FLI_NG_Cwh41p_complex ER Glycan trimming I | 2 H2O + PAS_chr1-4_0233_G3M9 => 2 D-Glucose + PAS_chr1-4_0233_G2M9 | endoplasmic reticulum | - | - | -
PAS_chr1-4_0233_ERNG_FLII_NG_sec_Rot2p_complex: PAS_chr1-4_0233_ERNG_FLII_NG_Rot2p_complex ER Glycan trimming II | 2 H2O + PAS_chr1-4_0233_G2M9 => 2 D-Glucose + PAS_chr1-4_0233_G1M9 | endoplasmic reticulum | - | - | -
PAS_chr1-4_0233_ERNG_FLIII_NG_sec_Rot2p_complex: PAS_chr1-4_0233_ERNG_FLIII_NG_Rot2p_complex ER Glycan trimming III | 2 H2O + PAS_chr1-4_0233_G1M9 => 2 D-Glucose + PAS_chr1-4_0233_M9 | endoplasmic reticulum | - | - | -
PAS_chr1-4_0233_ERNG_FLIV_NG_sec_Mns1p_complex: PAS_chr1-4_0233_ERNG_FLIV_NG_Mns1p_complex ER demanosylation I | 2 H2O + PAS_chr1-4_0233_M9 => 2 D-Mannose + PAS_chr1-4_0233_M8 | endoplasmic reticulum | - | - | -
PAS_chr1-4_0233_COPII_TransM_ERGL1B_sec_Sec12p_Sar1p_Sec23p_Sec24p_Bet1p_Bos1p_complex: PAS_chr1-4_0233_M8_COPII_TransM_ERGL1B_sec_Sec12p_Sar1p_Sec23p_Sec24p_Bet1p_Bos1p_complex Pre budding complex forming for soluble proteins | H2O + GTP + PAS_chr1-4_0233_M8 => Phosphate + H+ + GDP + PAS_chr1-4_0233_M8_COP_coated | endoplasmic reticulum | - | - | -
PAS_chr1-4_0233_COPII_TransM_ERGL1B_sec_Sec12p_Sar1p_Shl23p_Lst1p_Bet1p_Bos1p_complex: PAS_chr1-4_0233_M8_COPII_TransM_ERGL1B_sec_Sec12p_Sar1p_Shl23p_Lst1p_Bet1p_Bos1p_complex Pre budding complex forming for soluble proteins | H2O + GTP + PAS_chr1-4_0233_M8 => Phosphate + H+ + GDP + PAS_chr1-4_0233_M8_COP_coated | endoplasmic reticulum | - | - | -
PAS_chr1-4_0233_misfold_ERAD_sec_Kar2p_complex: PAS chr1-4 0233 M9 ERAD misfold sec Kar2p complex | 28 ATP + 28 H2O + PAS_chr1-4_0233_M9 => 28 ADP + 28 Phosphate + 28 H+ + PAS_chr1-4_0233_M9_misf | endoplasmic reticulum | - | - | -
PAS_chr1-4_0233_ERAD2B: PAS chr1-4 0233 M9 ERAD2B | PAS_chr1-4_0233_M9_misf => PAS_chr1-4_0233_M9_misf_G1 | endoplasmic reticulum | - | - | -
PAS_chr1-4_0233_ERAD3A_sec_Mns1p_complex: PAS_chr1-4_0233_M9_ER demanosylation_s_ERAD3A_sec_Mns1p_complex | 2 H2O + PAS_chr1-4_0233_M9_misf_G1 => 2 D-Mannose + PAS_chr1-4_0233_M9_misf_G2 | endoplasmic reticulum | - | - | -
PAS_chr1-4_0233_ERAD4A_sec_Mnl1p_Pdi1p_complex: PAS_chr1-4_0233_M9_ERNG_FL_NG_Htm1p_Pdi1P complex ER demanosylation | 2 H2O + PAS_chr1-4_0233_M9_misf_G2 => 2 D-Mannose + PAS_chr1-4_0233_M9_misf_G3 | endoplasmic reticulum | - | - | -
PAS_chr1-4_0233_ERAD5B: PAS chr1-4 0233 M9 GPImisfoldII | PAS_chr1-4_0233_M9_misf_G3 => PAS_chr1-4_0233_M9_misf_G4 | endoplasmic reticulum | - | - | -
PAS_chr1-4_0233_ERADM_sec_Ubc6p_Ubc7p_Hrd1p_Hrd3p_Der1p_complex: PAS chr1-4 0233 M9 sec Ubc6p Ubc7p Hrd1p Hrd3p Der1p complex | PAS_chr1-4_0233_M9_misf_G4 => PAS_chr1-4_0233_M9_misf_G5 | endoplasmic reticulum | - | - | -
PAS_chr1-4_0233_ERADM2_sec_Ubc6p_Ubc7p_Doa10p_complex: PAS chr1-4 0233 M9 ERADM2 sec Ubc6p Ubc7p Doa10p complex | PAS_chr1-4_0233_M9_misf_G4 => PAS_chr1-4_0233_M9_misf_G5 | endoplasmic reticulum | - | - | -
PAS_chr1-4_0233_cycle_accumulation: PAS chr1-4 0233 M9 cycle accumulation | PAS_chr1-4_0233_M9_misf => PAS_chr1-4_0233_M9_misf2 | endoplasmic reticulum | - | - | -
PAS_chr1-4_0233_cycle_accumulation_sec_acc_Kar2p_complex: PAS chr1-4 0233 M9 cycle accumulation sec acc kar2p complex | 280 ATP + 280 H2O + PAS_chr1-4_0233_M9_misf2 => 280 ADP + 280 Phosphate + 280 H+ + PAS_chr1-4_0233_M9_misfolding_acc | endoplasmic reticulum | - | - | -
PAS_chr1-4_0274_ERNG_NG_sec_OSTC_complex: PAS_chr1-4_0274_OG_M1_ERNG_NG_OSTC_complex ER N-glycosylation | (Glc)3(GlcNAc)2(Man)9(PP-Dol)1 + PAS_chr1-4_0274_OG_M1 => Dolichyl phosphate + PAS_chr1-4_0274_OG_M1_G3M9 | endoplasmic reticulum | - | - | -
PAS_chr1-4_0274_ERNG_FLI_NG_sec_Cwh41p_complex: PAS_chr1-4_0274_OG_M1_ERNG_FLI_NG_Cwh41p_complex ER Glycan trimming I | H2O + PAS_chr1-4_0274_OG_M1_G3M9 => D-Glucose + PAS_chr1-4_0274_OG_M1_G2M9 | endoplasmic reticulum | - | - | -
PAS_chr1-4_0274_ERNG_FLII_NG_sec_Rot2p_complex: PAS_chr1-4_0274_OG_M1_ERNG_FLII_NG_Rot2p_complex ER Glycan trimming II | H2O + PAS_chr1-4_0274_OG_M1_G2M9 => D-Glucose + PAS_chr1-4_0274_OG_M1_G1M9 | endoplasmic reticulum | - | - | -
PAS_chr1-4_0274_ERNG_FLIII_NG_sec_Rot2p_complex: PAS_chr1-4_0274_OG_M1_ERNG_FLIII_NG_Rot2p_complex ER Glycan trimming III | H2O + PAS_chr1-4_0274_OG_M1_G1M9 => D-Glucose + PAS_chr1-4_0274_OG_M1_M9 | endoplasmic reticulum | - | - | -
PAS_chr1-4_0274_ERNG_FLIV_NG_sec_Mns1p_complex: PAS_chr1-4_0274_OG_M1_ERNG_FLIV_NG_Mns1p_complex ER demanosylation I | H2O + PAS_chr1-4_0274_OG_M1_M9 => D-Mannose + PAS_chr1-4_0274_OG_M1_M8 | endoplasmic reticulum | - | - | -
PAS_chr1-4_0274_COPII_TransM_ERGL1B_sec_Sec12p_Sar1p_Sec23p_Sec24p_Bet1p_Bos1p_complex: PAS_chr1-4_0274_OG_M1_M8_COPII_TransM_ERGL1B_sec_Sec12p_Sar1p_Sec23p_Sec24p_Bet1p_Bos1p_complex Pre budding complex forming for soluble proteins | H2O + GTP + PAS_chr1-4_0274_OG_M1_M8 => Phosphate + H+ + GDP + PAS_chr1-4_0274_OG_M1_M8_COP_coated | endoplasmic reticulum | - | - | -
PAS_chr1-4_0274_COPII_TransM_ERGL1B_sec_Sec12p_Sar1p_Shl23p_Lst1p_Bet1p_Bos1p_complex: PAS_chr1-4_0274_OG_M1_M8_COPII_TransM_ERGL1B_sec_Sec12p_Sar1p_Shl23p_Lst1p_Bet1p_Bos1p_complex Pre budding complex forming for soluble proteins | H2O + GTP + PAS_chr1-4_0274_OG_M1_M8 => Phosphate + H+ + GDP + PAS_chr1-4_0274_OG_M1_M8_COP_coated | endoplasmic reticulum | - | - | -
PAS_chr1-4_0274_misfold_ERAD_sec_Kar2p_complex: PAS chr1-4 0274 OG M1 M9 ERAD misfold sec Kar2p complex | 4 ATP + 4 H2O + PAS_chr1-4_0274_OG_M1_M9 => 4 ADP + 4 Phosphate + 4 H+ + PAS_chr1-4_0274_OG_M1_M9_misf | endoplasmic reticulum | - | - | -
PAS_chr1-4_0274_ERAD2B: PAS chr1-4 0274 OG M1 M9 ERAD2B | PAS_chr1-4_0274_OG_M1_M9_misf => PAS_chr1-4_0274_OG_M1_M9_misf_G1 | endoplasmic reticulum | - | - | -
PAS_chr1-4_0274_ERAD3A_sec_Mns1p_complex: PAS_chr1-4_0274_OG_M1_M9_ER demanosylation_s_ERAD3A_sec_Mns1p_complex | H2O + PAS_chr1-4_0274_OG_M1_M9_misf_G1 => D-Mannose + PAS_chr1-4_0274_OG_M1_M9_misf_G2 | endoplasmic reticulum | - | - | -
PAS_chr1-4_0274_ERAD4A_sec_Mnl1p_Pdi1p_complex: PAS_chr1-4_0274_OG_M1_M9_ERNG_FL_NG_Htm1p_Pdi1P complex ER demanosylation | H2O + PAS_chr1-4_0274_OG_M1_M9_misf_G2 => D-Mannose + PAS_chr1-4_0274_OG_M1_M9_misf_G3 | endoplasmic reticulum | - | - | -
PAS_chr1-4_0274_ERAD5B: PAS chr1-4 0274 OG M1 M9 GPImisfoldII | PAS_chr1-4_0274_OG_M1_M9_misf_G3 => PAS_chr1-4_0274_OG_M1_M9_misf_G4 | endoplasmic reticulum | - | - | -
PAS_chr1-4_0274_ERADL_sec_Ubc6p_Ubc7p_Yos9p_Hrd1p_Hrd3p_Der1p_Usa1p_complex: PAS_chr1-4_0274_OG_M1_M9_Survaliancecplx formation of misfoled protein_Yos9p_Hrd3p_Hrd1p_Usa1p_Der1p | PAS_chr1-4_0274_OG_M1_M9_misf_G4 => PAS_chr1-4_0274_OG_M1_M9_misf_G5 | endoplasmic reticulum | - | - | -
PAS_chr1-4_0274_cycle_accumulation: PAS chr1-4 0274 OG M1 M9 cycle accumulation | PAS_chr1-4_0274_OG_M1_M9_misf => PAS_chr1-4_0274_OG_M1_M9_misf2 | endoplasmic reticulum | - | - | -
PAS_chr1-4_0274_cycle_accumulation_sec_acc_Kar2p_complex: PAS chr1-4 0274 OG M1 M9 cycle accumulation sec acc kar2p complex | 40 ATP + 40 H2O + PAS_chr1-4_0274_OG_M1_M9_misf2 => 40 ADP + 40 Phosphate + 40 H+ + PAS_chr1-4_0274_OG_M1_M9_misfolding_acc | endoplasmic reticulum | - | - | -
PAS_chr1-4_0381_ERNG_NG_sec_OSTC_complex: PAS_chr1-4_0381_OG_M1_ERNG_NG_OSTC_complex ER N-glycosylation | 2 (Glc)3(GlcNAc)2(Man)9(PP-Dol)1 + PAS_chr1-4_0381_OG_M1 => 2 Dolichyl phosphate + PAS_chr1-4_0381_OG_M1_G3M9 | endoplasmic reticulum | - | - | -
PAS_chr1-4_0381_ERNG_FLI_NG_sec_Cwh41p_complex: PAS_chr1-4_0381_OG_M1_ERNG_FLI_NG_Cwh41p_complex ER Glycan trimming I | 2 H2O + PAS_chr1-4_0381_OG_M1_G3M9 => 2 D-Glucose + PAS_chr1-4_0381_OG_M1_G2M9 | endoplasmic reticulum | - | - | -
PAS_chr1-4_0381_ERNG_FLII_NG_sec_Rot2p_complex: PAS_chr1-4_0381_OG_M1_ERNG_FLII_NG_Rot2p_complex ER Glycan trimming II | 2 H2O + PAS_chr1-4_0381_OG_M1_G2M9 => 2 D-Glucose + PAS_chr1-4_0381_OG_M1_G1M9 | endoplasmic reticulum | - | - | -
PAS_chr1-4_0381_ERNG_FLIII_NG_sec_Rot2p_complex: PAS_chr1-4_0381_OG_M1_ERNG_FLIII_NG_Rot2p_complex ER Glycan trimming III | 2 H2O + PAS_chr1-4_0381_OG_M1_G1M9 => 2 D-Glucose + PAS_chr1-4_0381_OG_M1_M9 | endoplasmic reticulum | - | - | -
PAS_chr1-4_0381_ERNG_FLIV_NG_sec_Mns1p_complex: PAS_chr1-4_0381_OG_M1_ERNG_FLIV_NG_Mns1p_complex ER demanosylation I | 2 H2O + PAS_chr1-4_0381_OG_M1_M9 => 2 D-Mannose + PAS_chr1-4_0381_OG_M1_M8 | endoplasmic reticulum | - | - | -
PAS_chr1-4_0381_COPII_TransM_ERGL1B_sec_Sec12p_Sar1p_Sec23p_Sec24p_Bet1p_Bos1p_complex: PAS_chr1-4_0381_OG_M1_M8_COPII_TransM_ERGL1B_sec_Sec12p_Sar1p_Sec23p_Sec24p_Bet1p_Bos1p_complex Pre budding complex forming for soluble proteins | H2O + GTP + PAS_chr1-4_0381_OG_M1_M8 => Phosphate + H+ + GDP + PAS_chr1-4_0381_OG_M1_M8_COP_coated | endoplasmic reticulum | - | - | -
PAS_chr1-4_0381_COPII_TransM_ERGL1B_sec_Sec12p_Sar1p_Shl23p_Lst1p_Bet1p_Bos1p_complex: PAS_chr1-4_0381_OG_M1_M8_COPII_TransM_ERGL1B_sec_Sec12p_Sar1p_Shl23p_Lst1p_Bet1p_Bos1p_complex Pre budding complex forming for soluble proteins | H2O + GTP + PAS_chr1-4_0381_OG_M1_M8 => Phosphate + H+ + GDP + PAS_chr1-4_0381_OG_M1_M8_COP_coated | endoplasmic reticulum | - | - | -
PAS_chr1-4_0381_misfold_ERAD_sec_Kar2p_complex: PAS chr1-4 0381 OG M1 M9 ERAD misfold sec Kar2p complex | 25 ATP + 25 H2O + PAS_chr1-4_0381_OG_M1_M9 => 25 ADP + 25 Phosphate + 25 H+ + PAS_chr1-4_0381_OG_M1_M9_misf | endoplasmic reticulum | - | - | -
PAS_chr1-4_0381_ERAD2B: PAS chr1-4 0381 OG M1 M9 ERAD2B | PAS_chr1-4_0381_OG_M1_M9_misf => PAS_chr1-4_0381_OG_M1_M9_misf_G1 | endoplasmic reticulum | - | - | -
PAS_chr1-4_0381_ERAD3A_sec_Mns1p_complex: PAS_chr1-4_0381_OG_M1_M9_ER demanosylation_s_ERAD3A_sec_Mns1p_complex | 2 H2O + PAS_chr1-4_0381_OG_M1_M9_misf_G1 => 2 D-Mannose + PAS_chr1-4_0381_OG_M1_M9_misf_G2 | endoplasmic reticulum | - | - | -
PAS_chr1-4_0381_ERAD4A_sec_Mnl1p_Pdi1p_complex: PAS_chr1-4_0381_OG_M1_M9_ERNG_FL_NG_Htm1p_Pdi1P complex ER demanosylation | 2 H2O + PAS_chr1-4_0381_OG_M1_M9_misf_G2 => 2 D-Mannose + PAS_chr1-4_0381_OG_M1_M9_misf_G3 | endoplasmic reticulum | - | - | -
PAS_chr1-4_0381_ERAD5B: PAS chr1-4 0381 OG M1 M9 GPImisfoldII | PAS_chr1-4_0381_OG_M1_M9_misf_G3 => PAS_chr1-4_0381_OG_M1_M9_misf_G4 | endoplasmic reticulum | - | - | -
PAS_chr1-4_0381_ERADM_sec_Ubc6p_Ubc7p_Hrd1p_Hrd3p_Der1p_complex: PAS chr1-4 0381 OG M1 M9 sec Ubc6p Ubc7p Hrd1p Hrd3p Der1p complex | PAS_chr1-4_0381_OG_M1_M9_misf_G4 => PAS_chr1-4_0381_OG_M1_M9_misf_G5 | endoplasmic reticulum | - | - | -
PAS_chr1-4_0381_ERADM2_sec_Ubc6p_Ubc7p_Doa10p_complex: PAS chr1-4 0381 OG M1 M9 ERADM2 sec Ubc6p Ubc7p Doa10p complex | PAS_chr1-4_0381_OG_M1_M9_misf_G4 => PAS_chr1-4_0381_OG_M1_M9_misf_G5 | endoplasmic reticulum | - | - | -
PAS_chr1-4_0381_cycle_accumulation: PAS chr1-4 0381 OG M1 M9 cycle accumulation | PAS_chr1-4_0381_OG_M1_M9_misf => PAS_chr1-4_0381_OG_M1_M9_misf2 | endoplasmic reticulum | - | - | -
PAS_chr1-4_0381_cycle_accumulation_sec_acc_Kar2p_complex: PAS chr1-4 0381 OG M1 M9 cycle accumulation sec acc kar2p complex | 250 ATP + 250 H2O + PAS_chr1-4_0381_OG_M1_M9_misf2 => 250 ADP + 250 Phosphate + 250 H+ + PAS_chr1-4_0381_OG_M1_M9_misfolding_acc | endoplasmic reticulum | - | - | -
PAS_chr1-4_0394_ERNG_NG_sec_OSTC_complex: PAS_chr1-4_0394_OG_M1_ERNG_NG_OSTC_complex ER N-glycosylation | (Glc)3(GlcNAc)2(Man)9(PP-Dol)1 + PAS_chr1-4_0394_OG_M1 => Dolichyl phosphate + PAS_chr1-4_0394_OG_M1_G3M9 | endoplasmic reticulum | - | - | -
PAS_chr1-4_0394_ERNG_FLI_NG_sec_Cwh41p_complex: PAS_chr1-4_0394_OG_M1_ERNG_FLI_NG_Cwh41p_complex ER Glycan trimming I | H2O + PAS_chr1-4_0394_OG_M1_G3M9 => D-Glucose + PAS_chr1-4_0394_OG_M1_G2M9 | endoplasmic reticulum | - | - | -
PAS_chr1-4_0394_ERNG_FLII_NG_sec_Rot2p_complex: PAS_chr1-4_0394_OG_M1_ERNG_FLII_NG_Rot2p_complex ER Glycan trimming II | H2O + PAS_chr1-4_0394_OG_M1_G2M9 => D-Glucose + PAS_chr1-4_0394_OG_M1_G1M9 | endoplasmic reticulum | - | - | -
PAS_chr1-4_0394_ERNG_FLIII_NG_sec_Rot2p_complex: PAS_chr1-4_0394_OG_M1_ERNG_FLIII_NG_Rot2p_complex ER Glycan trimming III | H2O + PAS_chr1-4_0394_OG_M1_G1M9 => D-Glucose + PAS_chr1-4_0394_OG_M1_M9 | endoplasmic reticulum | - | - | -
PAS_chr1-4_0394_ERNG_FLIV_NG_sec_Mns1p_complex: PAS_chr1-4_0394_OG_M1_ERNG_FLIV_NG_Mns1p_complex ER demanosylation I | H2O + PAS_chr1-4_0394_OG_M1_M9 => D-Mannose + PAS_chr1-4_0394_OG_M1_M8 | endoplasmic reticulum | - | - | -
PAS_chr1-4_0394_COPII_TransM_ERGL1B_sec_Sec12p_Sar1p_Sec23p_Sec24p_Bet1p_Bos1p_complex: PAS_chr1-4_0394_OG_M1_M8_COPII_TransM_ERGL1B_sec_Sec12p_Sar1p_Sec23p_Sec24p_Bet1p_Bos1p_complex Pre budding complex forming for soluble proteins | H2O + GTP + PAS_chr1-4_0394_OG_M1_M8 => Phosphate + H+ + GDP + PAS_chr1-4_0394_OG_M1_M8_COP_coated | endoplasmic reticulum | - | - | -
PAS_chr1-4_0394_COPII_TransM_ERGL1B_sec_Sec12p_Sar1p_Shl23p_Lst1p_Bet1p_Bos1p_complex: PAS_chr1-4_0394_OG_M1_M8_COPII_TransM_ERGL1B_sec_Sec12p_Sar1p_Shl23p_Lst1p_Bet1p_Bos1p_complex Pre budding complex forming for soluble proteins | H2O + GTP + PAS_chr1-4_0394_OG_M1_M8 => Phosphate + H+ + GDP + PAS_chr1-4_0394_OG_M1_M8_COP_coated | endoplasmic reticulum | - | - | -
PAS_chr1-4_0394_misfold_ERAD_sec_Kar2p_complex: PAS chr1-4 0394 OG M1 M9 ERAD misfold sec Kar2p complex | 12 ATP + 12 H2O + PAS_chr1-4_0394_OG_M1_M9 => 12 ADP + 12 Phosphate + 12 H+ + PAS_chr1-4_0394_OG_M1_M9_misf | endoplasmic reticulum | - | - | -
PAS_chr1-4_0394_ERAD2B: PAS chr1-4 0394 OG M1 M9 ERAD2B | PAS_chr1-4_0394_OG_M1_M9_misf => PAS_chr1-4_0394_OG_M1_M9_misf_G1 | endoplasmic reticulum | - | - | -
PAS_chr1-4_0394_ERAD3A_sec_Mns1p_complex: PAS_chr1-4_0394_OG_M1_M9_ER demanosylation_s_ERAD3A_sec_Mns1p_complex | H2O + PAS_chr1-4_0394_OG_M1_M9_misf_G1 => D-Mannose + PAS_chr1-4_0394_OG_M1_M9_misf_G2 | endoplasmic reticulum | - | - | -
PAS_chr1-4_0394_ERAD4A_sec_Mnl1p_Pdi1p_complex: PAS_chr1-4_0394_OG_M1_M9_ERNG_FL_NG_Htm1p_Pdi1P complex ER demanosylation | H2O + PAS_chr1-4_0394_OG_M1_M9_misf_G2 => D-Mannose + PAS_chr1-4_0394_OG_M1_M9_misf_G3 | endoplasmic reticulum | - | - | -
PAS_chr1-4_0394_ERAD5B: PAS chr1-4 0394 OG M1 M9 GPImisfoldII | PAS_chr1-4_0394_OG_M1_M9_misf_G3 => PAS_chr1-4_0394_OG_M1_M9_misf_G4 | endoplasmic reticulum | - | - | -
PAS_chr1-4_0394_ERADL_sec_Ubc6p_Ubc7p_Yos9p_Hrd1p_Hrd3p_Der1p_Usa1p_complex: PAS_chr1-4_0394_OG_M1_M9_Survaliancecplx formation of misfoled protein_Yos9p_Hrd3p_Hrd1p_Usa1p_Der1p | PAS_chr1-4_0394_OG_M1_M9_misf_G4 => PAS_chr1-4_0394_OG_M1_M9_misf_G5 | endoplasmic reticulum | - | - | -
PAS_chr1-4_0394_cycle_accumulation: PAS chr1-4 0394 OG M1 M9 cycle accumulation | PAS_chr1-4_0394_OG_M1_M9_misf => PAS_chr1-4_0394_OG_M1_M9_misf2 | endoplasmic reticulum | - | - | -
PAS_chr1-4_0394_cycle_accumulation_sec_acc_Kar2p_complex: PAS chr1-4 0394 OG M1 M9 cycle accumulation sec acc kar2p complex | 120 ATP + 120 H2O + PAS_chr1-4_0394_OG_M1_M9_misf2 => 120 ADP + 120 Phosphate + 120 H+ + PAS_chr1-4_0394_OG_M1_M9_misfolding_acc | endoplasmic reticulum | - | - | -
PAS_chr1-4_0417_ERNG_NG_sec_OSTC_complex: PAS_chr1-4_0417_ERNG_NG_OSTC_complex ER N-glycosylation | (Glc)3(GlcNAc)2(Man)9(PP-Dol)1 + PAS_chr1-4_0417 => Dolichyl phosphate + PAS_chr1-4_0417_G3M9 | endoplasmic reticulum | - | - | -
PAS_chr1-4_0417_ERNG_FLI_NG_sec_Cwh41p_complex: PAS_chr1-4_0417_ERNG_FLI_NG_Cwh41p_complex ER Glycan trimming I | H2O + PAS_chr1-4_0417_G3M9 => D-Glucose + PAS_chr1-4_0417_G2M9 | endoplasmic reticulum | - | - | -
PAS_chr1-4_0417_ERNG_FLII_NG_sec_Rot2p_complex: PAS_chr1-4_0417_ERNG_FLII_NG_Rot2p_complex ER Glycan trimming II | H2O + PAS_chr1-4_0417_G2M9 => D-Glucose + PAS_chr1-4_0417_G1M9 | endoplasmic reticulum | - | - | -
PAS_chr1-4_0417_ERNG_FLIII_NG_sec_Rot2p_complex: PAS_chr1-4_0417_ERNG_FLIII_NG_Rot2p_complex ER Glycan trimming III | H2O + PAS_chr1-4_0417_G1M9 => D-Glucose + PAS_chr1-4_0417_M9 | endoplasmic reticulum | - | - | -
PAS_chr1-4_0417_ERNG_FLIV_NG_sec_Mns1p_complex: PAS_chr1-4_0417_ERNG_FLIV_NG_Mns1p_complex ER demanosylation I | H2O + PAS_chr1-4_0417_M9 => D-Mannose + PAS_chr1-4_0417_M8 | endoplasmic reticulum | - | - | -
PAS_chr1-4_0417_COPII_normal_ERGL1A_sec_Sec12p_Sar1p_Sec23p_Sec24p_Erv29p_Bet1p_Bos1p_complex: PAS_chr1-4_0417_M8_s_COPII_normal_ERGL1A_sec_Sec12p_Sar1p_Sec23p_Sec24p_Erv29p_Bet1p_Bos1p_complex Pre budding complex forming for soluble proteins | H2O + GTP + PAS_chr1-4_0417_M8 => Phosphate + H+ + GDP + PAS_chr1-4_0417_M8_COP_coated | endoplasmic reticulum | - | - | -
PAS_chr1-4_0417_COPII_normal_ERGL1A_sec_Sec12p_Sar1p_Shl23p_Lst1p_Erv29p_Bet1p_Bos1p_complex: PAS_chr1-4_0417_M8_s_COPII_normal_ERGL1A_sec_Sec12p_Sar1p_Shl23p_Lst1p_Erv29p_Bet1p_Bos1p_complex Pre budding complex forming for soluble proteins | H2O + GTP + PAS_chr1-4_0417_M8 => Phosphate + H+ + GDP + PAS_chr1-4_0417_M8_COP_coated | endoplasmic reticulum | - | - | -
PAS_chr1-4_0417_misfold_ERAD_sec_Kar2p_complex: PAS chr1-4 0417 M9 ERAD misfold sec Kar2p complex | 14 ATP + 14 H2O + PAS_chr1-4_0417_M9 => 14 ADP + 14 Phosphate + 14 H+ + PAS_chr1-4_0417_M9_misf | endoplasmic reticulum | - | - | -
PAS_chr1-4_0417_ERAD2B: PAS chr1-4 0417 M9 ERAD2B | PAS_chr1-4_0417_M9_misf => PAS_chr1-4_0417_M9_misf_G1 | endoplasmic reticulum | - | - | -
PAS_chr1-4_0417_ERAD3A_sec_Mns1p_complex: PAS_chr1-4_0417_M9_ER demanosylation_s_ERAD3A_sec_Mns1p_complex | H2O + PAS_chr1-4_0417_M9_misf_G1 => D-Mannose + PAS_chr1-4_0417_M9_misf_G2 | endoplasmic reticulum | - | - | -
PAS_chr1-4_0417_ERAD4A_sec_Mnl1p_Pdi1p_complex: PAS_chr1-4_0417_M9_ERNG_FL_NG_Htm1p_Pdi1P complex ER demanosylation | H2O + PAS_chr1-4_0417_M9_misf_G2 => D-Mannose + PAS_chr1-4_0417_M9_misf_G3 | endoplasmic reticulum | - | - | -
PAS_chr1-4_0417_ERAD5B: PAS chr1-4 0417 M9 GPImisfoldII | PAS_chr1-4_0417_M9_misf_G3 => PAS_chr1-4_0417_M9_misf_G4 | endoplasmic reticulum | - | - | -
PAS_chr1-4_0417_ERADL_sec_Ubc6p_Ubc7p_Yos9p_Hrd1p_Hrd3p_Der1p_Usa1p_complex: PAS_chr1-4_0417_M9_Survaliancecplx formation of misfoled protein_Yos9p_Hrd3p_Hrd1p_Usa1p_Der1p | PAS_chr1-4_0417_M9_misf_G4 => PAS_chr1-4_0417_M9_misf_G5 | endoplasmic reticulum | - | - | -
PAS_chr1-4_0417_cycle_accumulation: PAS chr1-4 0417 M9 cycle accumulation | PAS_chr1-4_0417_M9_misf => PAS_chr1-4_0417_M9_misf2 | endoplasmic reticulum | - | - | -
PAS_chr1-4_0417_cycle_accumulation_sec_acc_Kar2p_complex: PAS chr1-4 0417 M9 cycle accumulation sec acc kar2p complex | 140 ATP + 140 H2O + PAS_chr1-4_0417_M9_misf2 => 140 ADP + 140 Phosphate + 140 H+ + PAS_chr1-4_0417_M9_misfolding_acc | endoplasmic reticulum | - | - | -
PAS_chr1-4_0426_ERNG_NG_sec_OSTC_complex: PAS_chr1-4_0426_ERNG_NG_OSTC_complex ER N-glycosylation | (Glc)3(GlcNAc)2(Man)9(PP-Dol)1 + PAS_chr1-4_0426 => Dolichyl phosphate + PAS_chr1-4_0426_G3M9 | endoplasmic reticulum | - | - | -
PAS_chr1-4_0426_ERNG_FLI_NG_sec_Cwh41p_complex: PAS_chr1-4_0426_ERNG_FLI_NG_Cwh41p_complex ER Glycan trimming I | H2O + PAS_chr1-4_0426_G3M9 => D-Glucose + PAS_chr1-4_0426_G2M9 | endoplasmic reticulum | - | - | -
PAS_chr1-4_0426_ERNG_FLII_NG_sec_Rot2p_complex: PAS_chr1-4_0426_ERNG_FLII_NG_Rot2p_complex ER Glycan trimming II | H2O + PAS_chr1-4_0426_G2M9 => D-Glucose + PAS_chr1-4_0426_G1M9 | endoplasmic reticulum | - | - | -
PAS_chr1-4_0426_ERNG_FLIII_NG_sec_Rot2p_complex: PAS_chr1-4_0426_ERNG_FLIII_NG_Rot2p_complex ER Glycan trimming III | H2O + PAS_chr1-4_0426_G1M9 => D-Glucose + PAS_chr1-4_0426_M9 | endoplasmic reticulum | - | - | -
PAS_chr1-4_0426_ERNG_FLIV_NG_sec_Mns1p_complex: PAS_chr1-4_0426_ERNG_FLIV_NG_Mns1p_complex ER demanosylation I | H2O + PAS_chr1-4_0426_M9 => D-Mannose + PAS_chr1-4_0426_M8 | endoplasmic reticulum | - | - | -
PAS_chr1-4_0426_COPII_normal_ERGL1A_sec_Sec12p_Sar1p_Sec23p_Sec24p_Erv29p_Bet1p_Bos1p_complex: PAS_chr1-4_0426_M8_s_COPII_normal_ERGL1A_sec_Sec12p_Sar1p_Sec23p_Sec24p_Erv29p_Bet1p_Bos1p_complex Pre budding complex forming for soluble proteins | H2O + GTP + PAS_chr1-4_0426_M8 => Phosphate + H+ + GDP + PAS_chr1-4_0426_M8_COP_coated | endoplasmic reticulum | - | - | -
PAS_chr1-4_0426_COPII_normal_ERGL1A_sec_Sec12p_Sar1p_Shl23p_Lst1p_Erv29p_Bet1p_Bos1p_complex: PAS_chr1-4_0426_M8_s_COPII_normal_ERGL1A_sec_Sec12p_Sar1p_Shl23p_Lst1p_Erv29p_Bet1p_Bos1p_complex Pre budding complex forming for soluble proteins | H2O + GTP + PAS_chr1-4_0426_M8 => Phosphate + H+ + GDP + PAS_chr1-4_0426_M8_COP_coated | endoplasmic reticulum | - | - | -
PAS_chr1-4_0426_misfold_ERAD_sec_Kar2p_complex: PAS chr1-4 0426 M9 ERAD misfold sec Kar2p complex | 8 ATP + 8 H2O + PAS_chr1-4_0426_M9 => 8 ADP + 8 Phosphate + 8 H+ + PAS_chr1-4_0426_M9_misf | endoplasmic reticulum | - | - | -
PAS_chr1-4_0426_ERAD2B: PAS chr1-4 0426 M9 ERAD2B | PAS_chr1-4_0426_M9_misf => PAS_chr1-4_0426_M9_misf_G1 | endoplasmic reticulum | - | - | -
PAS_chr1-4_0426_ERAD3A_sec_Mns1p_complex: PAS_chr1-4_0426_M9_ER demanosylation_s_ERAD3A_sec_Mns1p_complex | H2O + PAS_chr1-4_0426_M9_misf_G1 => D-Mannose + PAS_chr1-4_0426_M9_misf_G2 | endoplasmic reticulum | - | - | -
PAS_chr1-4_0426_ERAD4A_sec_Mnl1p_Pdi1p_complex: PAS_chr1-4_0426_M9_ERNG_FL_NG_Htm1p_Pdi1P complex ER demanosylation | H2O + PAS_chr1-4_0426_M9_misf_G2 => D-Mannose + PAS_chr1-4_0426_M9_misf_G3 | endoplasmic reticulum | - | - | -
PAS_chr1-4_0426_ERAD5B: PAS chr1-4 0426 M9 GPImisfoldII | PAS_chr1-4_0426_M9_misf_G3 => PAS_chr1-4_0426_M9_misf_G4 | endoplasmic reticulum | - | - | -
PAS_chr1-4_0426_ERADL_sec_Ubc6p_Ubc7p_Yos9p_Hrd1p_Hrd3p_Der1p_Usa1p_complex: PAS_chr1-4_0426_M9_Survaliancecplx formation of misfoled protein_Yos9p_Hrd3p_Hrd1p_Usa1p_Der1p | PAS_chr1-4_0426_M9_misf_G4 => PAS_chr1-4_0426_M9_misf_G5 | endoplasmic reticulum | - | - | -
PAS_chr1-4_0426_cycle_accumulation: PAS chr1-4 0426 M9 cycle accumulation | PAS_chr1-4_0426_M9_misf => PAS_chr1-4_0426_M9_misf2 | endoplasmic reticulum | - | - | -
PAS_chr1-4_0426_cycle_accumulation_sec_acc_Kar2p_complex: PAS chr1-4 0426 M9 cycle accumulation sec acc kar2p complex | 80 ATP + 80 H2O + PAS_chr1-4_0426_M9_misf2 => 80 ADP + 80 Phosphate + 80 H+ + PAS_chr1-4_0426_M9_misfolding_acc | endoplasmic reticulum | - | - | -